Cardiolipin Biosynthesis CL(16:1(9Z)/20:4(5Z,8Z,11Z,14Z)/20:4(5Z,8Z,11Z,14Z)/18:1(9Z)) (SMP0093260, PW094281)

Organism: Rattus norvegicus
Category: Metabolite Pathway / Metabolic

Description
Cardiolipin (CL) is an important component of the inner mitochondrial membrane where it constitutes about 20% of the total lipid composition. It is essential for the optimal function of numerous enzymes that are involved in mitochondrial energy metabolism (Wikipedia). Cardiolipin biosynthesis occurs mainly in the mitochondria, but there also exists an alternative synthesis route for CDP-diacylglycerol that takes place in the endoplasmic reticulum. This second route may supplement this pathway. All membrane-localized enzymes are coloured dark green in the image. First, dihydroxyacetone phosphate (or glycerone phosphate) from glycolysis is used by the cytosolic enzyme glycerol-3-phosphate dehydrogenase [NAD(+)] to synthesize sn-glycerol 3-phosphate. Second, the mitochondrial outer membrane enzyme glycerol-3-phosphate acyltransferase esterifies an acyl-group to the sn-1 position of sn-glycerol 3-phosphate to form 1-acyl-sn-glycerol 3-phosphate (lysophosphatidic acid or LPA). Third, the enzyme 1-acyl-sn-glycerol-3-phosphate acyltransferase converts LPA into phosphatidic acid (PA or 1,2-diacyl-sn-glycerol 3-phosphate) by esterifying an acyl-group to the sn-2 position of the glycerol backbone. PA is then transferred to the inner mitochondrial membrane to continue cardiolipin synthesis. Fourth, magnesium-dependent phosphatidate cytidylyltransferase catalyzes the conversion of PA into CDP-diacylglycerol. Fifth, CDP-diacylglycerol--glycerol-3-phosphate 3-phosphatidyltransferase synthesizes phosphatidylglycerophosphate (PGP). Sixth, phosphatidylglycerophosphatase and protein-tyrosine phosphatase dephosphorylates PGP to form phosphatidylglycerol (PG). Last, cardiolipin synthase catalyzes the synthesis of cardiolipin by transferring a phosphatidyl group from a second CDP-diacylglycerol to PG. It requires a divalent metal cation cofactor.

Proteins
Phosphatidate cytidylyltransferase (Cds2, G3V8W2); Phosphatidylglycerophosphatase and protein-tyrosine phosphatase 1 (Ptpmt1, G3V7B6); CDP-diacylglycerol--glycerol-3-phosphate 3-phosphatidyltransferase (Pgs1, D4A5W8); Cardiolipin synthase (CMP-forming) (Crls1, Q5U2V5); Glycerol-3-phosphate dehydrogenase [NAD(+)] (Gpd1l, D3ZAP9); Glycerol-3-phosphate acyltransferase 2, mitochondrial (Gpat2, D3ZI76); 1-acylglycerol-3-phosphate O-acyltransferase 1

Metabolites
Arachidonyl-CoA; CDP-DG(16:1(9Z)/20:4(5Z,8Z,11Z,14Z)); CDP-DG(20:4(5Z,8Z,11Z,14Z)/18:1(9Z)); CL(16:1(9Z)/20:4(5Z,8Z,11Z,14Z)/20:4(5Z,8Z,11Z,14Z)/18:1(9Z)); Coenzyme A; Cytidine monophosphate; Cytidine triphosphate; Dihydroxyacetone phosphate; Glycerol 3-phosphate; Hydrogen Ion; LPA(16:1(9Z)/0:0); NAD; NADH; PA(16:1(9Z)/20:4(5Z,8Z,11Z,14Z)); PG(16:1(9Z)/20:4(5Z,8Z,11Z,14Z)); PGP(16:1(9Z)/20:4(5Z,8Z,11Z,14Z)); Palmitoleyl-CoA; Phosphate; Pyrophosphate; Water

Reactions and transport
1. NADH + Dihydroxyacetone phosphate + Hydrogen Ion => NAD + Glycerol 3-phosphate; catalyst: Glycerol-3-phosphate dehydrogenase [NAD(+)], cytoplasmic (Gpd1l)
2. Palmitoleyl-CoA + Glycerol 3-phosphate => Coenzyme A + LPA(16:1(9Z)/0:0); catalyst: Glycerol-3-phosphate acyltransferase 2, mitochondrial (Gpat2)
3. LPA(16:1(9Z)/0:0) + Arachidonyl-CoA => Coenzyme A + PA(16:1(9Z)/20:4(5Z,8Z,11Z,14Z)); catalyst: 1-acylglycerol-3-phosphate O-acyltransferase 1
4. Transport: PA(16:1(9Z)/20:4(5Z,8Z,11Z,14Z)) [Mitochondrial Outer Membrane] => PA(16:1(9Z)/20:4(5Z,8Z,11Z,14Z)) [Mitochondrial Inner Membrane]
5. Cytidine triphosphate + PA(16:1(9Z)/20:4(5Z,8Z,11Z,14Z)) => Pyrophosphate + CDP-DG(16:1(9Z)/20:4(5Z,8Z,11Z,14Z)); catalyst: Phosphatidate cytidylyltransferase (Cds2); EC 2.7.7.41
6. CDP-DG(16:1(9Z)/20:4(5Z,8Z,11Z,14Z)) + Glycerol 3-phosphate => Cytidine monophosphate + PGP(16:1(9Z)/20:4(5Z,8Z,11Z,14Z)); catalyst: CDP-diacylglycerol--glycerol-3-phosphate 3-phosphatidyltransferase (Pgs1); EC 2.7.8.5
7. Water + PGP(16:1(9Z)/20:4(5Z,8Z,11Z,14Z)) => Phosphate + PG(16:1(9Z)/20:4(5Z,8Z,11Z,14Z)); catalyst: Phosphatidylglycerophosphatase and protein-tyrosine phosphatase 1 (Ptpmt1)
8. CDP-DG(20:4(5Z,8Z,11Z,14Z)/18:1(9Z)) + PG(16:1(9Z)/20:4(5Z,8Z,11Z,14Z)) => Cytidine monophosphate + CL(16:1(9Z)/20:4(5Z,8Z,11Z,14Z)/20:4(5Z,8Z,11Z,14Z)/18:1(9Z)); catalyst: Cardiolipin synthase (CMP-forming) (Crls1)

Linked pathways
Glycolysis via Dihydroxyacetone phosphate

References
PMID 15057822, PMID 22673903, PMID 15489334, PMID 15632090